Pathway: beta-Alanine metabolism - Cutibacterium acnes TypeIA2 P.acn17
KEGG pathway pav00410
Organism: Cutibacterium acnes TypeIA2 P.acn17 (Prokaryotes > Bacteria > Actinomycetota > Cutibacterium)
Derived from the reference map by orthology, which does not show that the pathway is active here.
Only part of this genome's gene assignments is listed here.
Class: Metabolism > Metabolism of other amino acids

[Reactions]
  3-Oxopropanoate => Acetyl-CoA. 3-Oxopropanoate + CoA + NAD+ <=> Acetyl-CoA + CO2 + NADH + H+ (R00705, EC 1.2.1.18, 1.2.1.27). Catalysed by malonate-semialdehyde dehydrogenase (acetylating) / methylmalonate-semialdehyde dehydrogenase: TIA2EST22_02280.
  3-Oxopropanoate => Acetyl-CoA. 3-Oxopropanoate + CoA + NADP+ <=> Acetyl-CoA + CO2 + NADPH + H+ (R00706, EC 1.2.1.18). Catalysed by malonate-semialdehyde dehydrogenase (acetylating) / methylmalonate-semialdehyde dehydrogenase: TIA2EST22_02280.
  3-Ureidopropionate <=> beta-Alanine. 3-Ureidopropionate + H2O <=> beta-Alanine + CO2 + Ammonia (R00905, EC 3.5.1.6). Catalysed by beta-ureidopropionase / N-carbamoyl-L-amino-acid hydrolase: TIA2EST22_10575.
